Path2Models BMID000000141175: Aflatoxin biosynthesis
Organism: Listeria seeligeri serovar 1/2b (strain ATCC 35967 / DSM 20751 / CIP 100100 / SLCC 3954)
1 reaction and 4 genes.
The model assigns no subsystems; reactions are grouped by the KEGG pathway of their KEGG reaction, so a group may be only a fragment of its pathway. Arrows are two-way because the pipeline did not curate directions.

- H(+) + malonyl-CoA(5-) + ADP + phosphate <-> acetyl-CoA(4-) + ATP + bicarbonate in the intracellular. Acetyl-CoA:carbon-dioxide ligase (ADP-forming) (EC 6.4.1.2), encoded by accB or accC or LSE_RS07395 or accD.